# Caprolactam degradation - Pandoraea sp. XY-2
KEGG pathway pand00930
Organism: Pandoraea sp. XY-2 (Prokaryotes > Bacteria > Betaproteobacteria > Pandoraea)
Derived from the reference map by orthology, which does not show that the pathway is active here.
Class: Metabolism > Xenobiotics biodegradation and metabolism

## Reactions
epsilon-Caprolactone => 6-Hydroxyhexanoic acid. epsilon-Caprolactone + H2O <=> 6-Hydroxyhexanoic acid (R03751, EC 3.1.1.17). Catalysed by gluconolactonase: DRB87_14730, DRB87_18380.
Adipyl-CoA => 5-Carboxy-2-pentenoyl-CoA. Adipyl-CoA + FAD <=> 5-Carboxy-2-pentenoyl-CoA + FADH2 (R06943, EC 1.3.99.-). Catalysed by acyl-CoA dehydrogenase: DRB87_16935.
5-Carboxy-2-pentenoyl-CoA => (3S)-3-Hydroxyadipyl-CoA. 5-Carboxy-2-pentenoyl-CoA + H2O <=> (3S)-3-Hydroxyadipyl-CoA (R06942, EC 4.2.1.17). Catalysed by enoyl-CoA hydratase: DRB87_20230.
